One subsystem of Pseudomonas_syringae_pv__tomato_DC3000_SEED_model (roschlec/phdproject), a genome-scale metabolic model of Pseudomonas syringae: 18 reactions and 14 genes.
The model file names no subsystems; reactions are grouped by the subsystem or pathway that their identifiers have in BiGG, VMH, KEGG or MetaCyc, so a group may be only a fragment of its pathway.

1. phosphoenolpyruvate D arabinose 5 phosphate C 1 carboxyvinyltransferase phosphate hydrolysing 2 carboxy 2 oxoethyl forming, EC 2.5.1.55, 4.1.2.16
   H2O + Phosphoenolpyruvate + D-Arabinose5-phosphate -> Phosphate + 3-Deoxy-D-manno-octulosonate8-phosphate  (cytosol_0)
   Genes: fig|6666666.380013.peg.1643

2. 3-Deoxy-D-manno-octulosonate-8-phosphate 8-phosphohydrolase, EC 3.1.3.45
   H2O + 3-Deoxy-D-manno-octulosonate8-phosphate -> Phosphate + KDO  (cytosol_0)
   Genes: fig|6666666.380013.peg.4719

3. CTP:3-deoxy-D-manno-octulosonate cytidylyltransferase, EC 2.7.7.38
   CTP + KDO -> PPi + H+ + CMP-KDO  (cytosol_0)
   Genes: fig|6666666.380013.peg.4077 or (fig|6666666.380013.peg.5890 or fig|6666666.380013.peg.1629)

4. CMP 3 deoxy D manno oct 2 ulosonate lipid IVA 3 deoxy D manno oct 2 ulosonate transferase, EC 2.4.99.12
   CMP-KDO + Lipid IV(A) -> KDO-lipid IV(A) + CMP + H+  (cytosol_0)
   Genes: unknown gene

5. CMP 3 deoxy D manno oct 2 ulosonate KDO lipid IVA 3 deoxy D manno oct 2 ulosonate transferase, EC 2.4.99.13
   CMP-KDO + KDO-lipid IV(A) -> kdo2-lipid iva + H+ + CMP  (cytosol_0)
   Genes: unknown gene

6. Endotoxin Synthesis (lauroyl transferase), EC 2.3.1.-, 2.3.1.241
   kdo2-lipid iva + Dodecanoyl-ACP -> Lauroyl-KDO2-lipid IV(A) + ACP  (cytosol_0)
   Genes: fig|6666666.380013.peg.193 or fig|6666666.380013.peg.4104

7. Endotoxin Synthesis (myristoyl transferase), EC 2.3.1.-
   Lauroyl-KDO2-lipid IV(A) + Myristoyl-ACP -> ACP + kdo2-lipid a  (cytosol_0)
   Genes: unknown gene

8. 3 Hydroxytetradecanoly acyl carrier protein UDP N acetyl glucosamine 3 O 3 hydroxytetradecanoyltransferase, EC 2.3.1.129
   UDP-N-acetylglucosamine + H+ + HMA -> UDP-3-O-(beta-hydroxymyristoyl)-N-acetylglucosamine + ACP  (cytosol_0)
   Genes: fig|6666666.380013.peg.1636

9. UDP 3 O 3R 3 hydroxymyristoyl N acetylglucosamine amidohydrolase, EC 3.5.1.108
   H2O + UDP-3-O-(beta-hydroxymyristoyl)-N-acetylglucosamine <-> Acetate + UDP-3-O-(beta-hydroxymyristoyl)-D-glucosamine  (cytosol_0)
   Genes: fig|6666666.380013.peg.4673

10. 3R 3 hydroxymyristoyl acyl carrier protein UDP 3 O 3R 3 hydroxymyristoyl alpha D glucosamine N acetyltransferase, EC 2.3.1.191
   UDP-3-O-(beta-hydroxymyristoyl)-D-glucosamine + HMA -> UDP-2,3-bis(3-hydroxytetradecanoyl)glucosamine + ACP  (cytosol_0)
   Genes: fig|6666666.380013.peg.1634

11. UDP 2 3 bis3 hydroxytetradecanoylglucosamine 2 3 bis 3 hydroxytetradecanoyl alpha D glucosaminyl 1 phosphate 2 3 bis3 hydroxytetradecanoyl glucosaminyltransferase, EC 2.4.1.182
   UDP-2,3-bis(3-hydroxytetradecanoyl)glucosamine + Lipid X <-> UDP + Lipid A disaccharide  (cytosol_0)
   Genes: fig|6666666.380013.peg.1637 or fig|6666666.380013.peg.5938

12. ATP 2 3 2 3 tetrakis3 hydroxytetradecanoyl D glucosaminyl beta D 1 6 glucosaminyl alpha phosphate 4 O phosphotransferase, EC 2.7.1.130
   ATP + Lipid A disaccharide <-> ADP + H+ + Lipid IV(A)  (cytosol_0)
   Genes: fig|6666666.380013.peg.4079

13. UDP 2 3 bis3R 3 hydroxymyristoyl alpha D glucosamine 2 3 bis3R 3 hydroxymyristoyl beta D glucosaminyl 1 phosphate phosphohydrolase, EC 3.6.1.54
   H2O + UDP-2,3-bis(3-hydroxytetradecanoyl)glucosamine -> 2 H+ + UMP + Lipid X  (cytosol_0)
   Genes: fig|6666666.380013.peg.3969

14. D glycero beta D manno heptose 7 phosphate aldose ketose isomerase, EC 5.3.1.28
   Sedoheptulose7-phosphate -> D-Glycero-D-manno-heptose7-phosphate  (cytosol_0)
   Genes: unknown gene

15. ATP D glycero beta D manno heptose 7 phosphate 1 phosphotransferase, EC 2.7.1.167
   D-Glycero-D-manno-heptose7-phosphate + ATP -> ADP + D-Glycero-D-manno-heptose1-7-bisphosphate + H+  (cytosol_0)
   Genes: unknown gene

16. D glycero beta D manno heptose 1 7 bisphosphate 7 phosphohydrolase, EC 3.1.3.82
   D-Glycero-D-manno-heptose1-7-bisphosphate + H2O -> D-Glycero-D-manno-heptose1-phosphate + Phosphate  (cytosol_0)
   Genes: unknown gene

17. ATP D glycero beta D manno heptose 1 phosphate adenylyltransferase, EC 2.7.7.70
   ATP + D-Glycero-D-manno-heptose1-phosphate -> ADP-D-glycero-D-manno-heptose + PPi  (cytosol_0)
   Genes: unknown gene

18. ADP-D-glycero-D-manno-heptose 6-epimerase, EC 5.1.3.20
   ADP-D-glycero-D-manno-heptose -> ADP-L-glycero-D-manno-heptose  (cytosol_0)
   Genes: unknown gene

Subsystem: Lipopolysaccharide biosynthesis